Pathway: Bacterial secretion system - Chlamydia trachomatis L2b/Canada2
KEGG pathway ctln03070
Organism: Chlamydia trachomatis L2b/Canada2 (Prokaryotes > Bacteria > Chlamydiota > Chlamydia)
The steps and any description are KEGG's general ones. This genome's genes are matched to them by orthology.
Class: Environmental Information Processing > Membrane transport

Genes:
  L2BCAN2_00709: putative outer membrane porin HofQ [K03219]
  L2BCAN2_00090: type III secretion system regulator InvE [K04058]
  L2BCAN2_00587: flagellar MS-ring protein [K03222]
  L2BCAN2_00590: type III secretion system protein [K03226]
  L2BCAN2_00591: flagellar biosynthesis protein FliQ [K03227]
  L2BCAN2_00592: flagellar biosynthesis protein FliR [K03228]
  L2BCAN2_00092: type III secretion system protein [K03229]
  L2BCAN2_00091: type III secretion system protein InvA [K03230]
  L2BCAN2_00704: type III secretion system ATPase [K03224; EC 7.4.2.8]
  L2BCAN2_00589: type III secretion system protein [K03223]
  L2BCAN2_00600: putative outer membrane porin HofQ [K02453]
  L2BCAN2_00598: type IV pilin biogenesis protein [K02455]
  L2BCAN2_00599: hypothetical protein [K02454; EC 7.4.2.8]
  L2BCAN2_00468: bifunctional preprotein translocase subunit SecD/SecF [K12257]
  L2BCAN2_00327: preprotein translocase subunit SecE [K03073]
  L2BCAN2_00364: preprotein translocase subunit SecG [K03075]
  L2BCAN2_00537: preprotein translocase subunit SecY [K03076]
  L2BCAN2_00785: preprotein translocase subunit YajC [K03210]
  L2BCAN2_00257: putative inner membrane protein translocase component YidC [K03217]
  L2BCAN2_00741: preprotein translocase subunit SecA [K03070; EC 7.4.2.8]
  L2BCAN2_00872: signal recognition particle-docking protein FtsY [K03110]
  L2BCAN2_00027: signal recognition particle protein [K03106; EC 3.6.5.4]
